AGORA2 Mycobacterium abscessus 3A 0119 R: Purine catabolism
Organism: Mycobacterium abscessus 3A 0119 R
13 reactions and 14 genes.
Reactions are grouped by the subsystem they have in other AGORA2 strains.

1. 5aizc decarboxylase, EC 4.1.1.21
   5-amino-1-(5-phospho-D-ribosyl)imidazole-4-carboxylate + proton → 5-amino-1-(5-phospho-D-ribosyl)imidazole + Carbon dioxide  (cytoplasm)
   Genes: (HJ97_RS07600 and HJ97_RS07595) or HJ97_RS07595 or HJ97_RS07600

2. Adenosine Deaminase, EC 3.5.4.4
   Adenosine + Water + proton → Inosine + Ammonium  (cytoplasm)
   Genes: HJ97_RS07350

3. Purine-Nucleoside Phosphorylase (Inosine), EC 2.4.2.1, 2.4.2.15
   Inosine + hydrogenphosphate ⇌ Hypoxanthine + alpha-D-Ribose 1-phosphate  (cytoplasm)
   Genes: HJ97_RS07400

4. Purine-Nucleoside Phosphorylase (Deoxyinosine), EC 2.4.2.1, 2.4.2.4
   Deoxyinosine + hydrogenphosphate ⇌ 2-Deoxy-D-ribose 1-phosphate + Hypoxanthine  (cytoplasm)
   Genes: HJ97_RS07400

5. Purine-Nucleoside Phosphorylase (Deoxyadenosine), EC 2.4.2.1
   2-deoxyadenosine + hydrogenphosphate ⇌ 2-Deoxy-D-ribose 1-phosphate + Adenine  (cytoplasm)
   Genes: HJ97_RS07400

6. Purine-Nucleoside Phosphorylase (Deoxyguanosine), EC 2.4.2.1, 2.4.2.4
   Deoxyguanosine + hydrogenphosphate ⇌ 2-Deoxy-D-ribose 1-phosphate + Guanine  (cytoplasm)
   Genes: HJ97_RS07400

7. Guanine Deaminase, EC 3.5.4.3
   Guanine + Water + proton → Ammonium + Xanthine  (cytoplasm)
   Genes: HJ97_RS11270 or HJ97_RS11275 or HJ97_RS00290

8. Xanthine phosphoribosyltransferase, reversible, EC 2.4.2.22, 2.4.2.8
   Diphosphate + Xanthosine 5-phosphate ⇌ 5-Phospho-alpha-D-ribose 1-diphosphate + Xanthine  (cytoplasm)
   Genes: HJ97_RS22860

9. Xanthine:NAD+ Oxidoreductase, EC 1.17.1.4
   Water + Nicotinamide adenine dinucleotide + Xanthine → proton + Nicotinamide adenine dinucleotide - reduced + Urate  (cytoplasm)
   Genes: HJ97_RS11285 and HJ97_RS11285 and HJ97_RS11280

10. urate[c]:oxygen oxidoreductase, EC 1.7.3.3
   Water + O2 + Urate → 5-Hydroxyisourate + Hydrogen peroxide  (cytoplasm)
   Genes: HJ97_RS22895 or HJ97_RS11255

11. Purine-Nucleoside Phosphorylase (Guanosine), EC 2.4.2.1, 2.4.2.15
   Guanosine + hydrogenphosphate ⇌ Guanine + alpha-D-Ribose 1-phosphate  (cytoplasm)
   Genes: HJ97_RS07400

12. adenosine hydrolase, EC 3.2.2.8
   Adenosine + Water → Adenine + D-ribose  (cytoplasm)
   Genes: HJ97_RS07145

13. Allantoate amidinohydrolase, EC 3.5.3.4
   allantoate + Water ⇌ (-)-Ureidoglycolate + Urea  (cytoplasm)
   Genes: HJ97_RS11210